Cardiolipin Biosynthesis CL(12:0/18:1(9Z)/18:1(11Z)/20:1(11Z)) (PW008000)

Organism: Saccharomyces cerevisiae S288C
Source: YMDB

Proteins
Probable 1-acyl-sn-glycerol-3-phosphate acyltransferase (SLC1, YDL052C, P33333); Glycerol-3-phosphate O-acyltransferase 1 (GPT1, YBL011W, P32784); Glycerol-3-phosphate O-acyltransferase 2 (GPT2, YKR067W, P36148); Lysophospholipid acyltransferase (ALE1, YOR175C, Q08548); CDP-diacylglycerol--glycerol-3-phosphate 3-phosphatidyltransferase (PGS1, YCL004W, P25578); Phosphatidate cytidylyltransferase (CDS1, YBR029C, P38221); Cardiolipin synthase (CRD1, YDL142C, Q07560); Lipase 5 (TGL5, YOR081C, Q12043); Lipase 4 (TGL4, YKR089C, P36165); Phosphatidylglycerophosphatase GEP4, mitochondrial (GEP4, YHR100C, P38812); Taz1p (N1NWI7); Cld1p (N1P9W4); Mitochondrial distribution and morphology protein 35 (MDM35, YKL053C-A, O60200); Mitochondrial distribution and morphology protein 10 (MDM10, YAL010C, P18409); Maintenance of mitochondrial morphology protein 1 (MMM1, YLL006W, P41800); Mitochondrial distribution and morphology protein 34 (MDM34, YGL219C, P53083); Phosphatidate cytidylyltransferase, mitochondrial (TAM41, YGR046W, P53230); Protein UPS1, mitochondrial (UPS1, YLR193C, Q05776); Lysophosphatidic acid:oleoyl-CoA acyltransferase 1 (LOA1, YPR139C, Q06508); Mitochondrial distribution and morphology protein 12 (MDM12, YOL009C, Q92328)

Metabolites
Coenzyme A; Glycerol 3-phosphate; Pyrophosphate; LPA(16:0/0:0); Cytidine triphosphate; Palmityl-CoA; Dihydroxyacetone phosphate; Cytidine monophosphate; NADPH; NADP; hexadec-2-enoyl-CoA; palmitoyl-CoA; hydron; water; phosphate; PA(16:0/16:1(9Z)); CL(12:0/18:1(9Z)/18:1(11Z)/20:1(11Z)); 1-MLCL(0:0/16:0/16:0/16:0); 2-MLCL(16:0/16:0/16:0/0:0); CDP-DG(12:0/18:1(9Z)); CDP-DG(18:1(11Z)/20:1(11Z)); PA(12:0/18:1(9Z)); PGP(12:0/18:1(9Z)); PG(12:0/18:1(9Z)); Glycerone phosphate

Reactions of these enzymes among the pathway's metabolites
1. PA(12:0/18:1(9Z)) + Hydrogen Ion + Cytidine triphosphate => Pyrophosphate + CDP-DG(12:0/18:1(9Z)); enzyme: Phosphatidate cytidylyltransferase (CDS1), Phosphatidate cytidylyltransferase, mitochondrial (TAM41)
2. CDP-DG(12:0/18:1(9Z)) + Glycerol 3-phosphate => PGP(12:0/18:1(9Z)) + Hydrogen Ion + Cytidine monophosphate; enzyme: CDP-diacylglycerol--glycerol-3-phosphate 3-phosphatidyltransferase (PGS1)
3. PGP(12:0/18:1(9Z)) + Water => Phosphate + PG(12:0/18:1(9Z)); enzyme: Phosphatidylglycerophosphatase GEP4, mitochondrial (GEP4)
4. PG(12:0/18:1(9Z)) + CDP-DG(18:1(11Z)/20:1(11Z)) => Cytidine monophosphate + Hydrogen Ion + CL(12:0/18:1(9Z)/18:1(11Z)/20:1(11Z)); enzyme: Cardiolipin synthase (CRD1)
5. CL(12:0/18:1(9Z)/18:1(11Z)/20:1(11Z)) => 1-MLCL(0:0/16:0/16:0/16:0); enzyme: Cld1p (N1P9W4)
6. 2-MLCL(16:0/16:0/16:0/0:0) => CL(12:0/18:1(9Z)/18:1(11Z)/20:1(11Z)); enzyme: Taz1p (N1NWI7)